Transport, extracellular in Burkholderiales bacterium 1_1_47
Subsystem of AGORA 1.03 Burkholderiales bacterium 1_1_47, a genome-scale metabolic model of Burkholderiales bacterium 1_1_47. It holds 104 reactions and 52 genes.

1. L-alanyl-L-aspartate transport via ABC system
   L-alanyl-L-aspartate [extracellular space] + ATP [cytosol] + H2O [cytosol] => ADP [cytosol] + L-alanyl-L-aspartate [cytosol] + H+ [cytosol] + phosphate [cytosol]
   Genes: 469610.4.peg.2129 or (469610.4.peg.2228 and 469610.4.peg.2229)

2. L-alanyl-L-glutamine transport via ABC system
   L-alanyl-L-glutamine [extracellular space] + ATP [cytosol] + H2O [cytosol] => ADP [cytosol] + L-alanyl-L-glutamine [cytosol] + H+ [cytosol] + phosphate [cytosol]
   Genes: 469610.4.peg.2129 or (469610.4.peg.2228 and 469610.4.peg.2229)

3. L-alanyl-L-glutamate transport via ABC system
   L-alanyl-L-glutamate [extracellular space] + ATP [cytosol] + H2O [cytosol] => ADP [cytosol] + L-alanyl-L-glutamate [cytosol] + H+ [cytosol] + phosphate [cytosol]
   Genes: 469610.4.peg.2129 or (469610.4.peg.2228 and 469610.4.peg.2229)

4. L-alanylglycine transport via ABC system
   L-alanylglycine [extracellular space] + ATP [cytosol] + H2O [cytosol] => ADP [cytosol] + L-alanylglycine [cytosol] + H+ [cytosol] + phosphate [cytosol]
   Genes: 469610.4.peg.2129 or (469610.4.peg.2228 and 469610.4.peg.2229)

5. L-alanyl-L-histidine transport via ABC system
   L-alanyl-L-histidine [extracellular space] + ATP [cytosol] + H2O [cytosol] => ADP [cytosol] + L-alanyl-L-histidine [cytosol] + H+ [cytosol] + phosphate [cytosol]
   Genes: 469610.4.peg.2129 or (469610.4.peg.2228 and 469610.4.peg.2229)

6. L-alanyl-L-leucine transport via ABC system
   L-alanyl-L-leucine [extracellular space] + ATP [cytosol] + H2O [cytosol] => ADP [cytosol] + L-alanyl-L-leucine [cytosol] + H+ [cytosol] + phosphate [cytosol]
   Genes: 469610.4.peg.2129 or (469610.4.peg.2228 and 469610.4.peg.2229)

7. L-alanyl-L-threonine transport via ABC system
   L-alanyl-L-threonine [extracellular space] + ATP [cytosol] + H2O [cytosol] => ADP [cytosol] + L-alanyl-L-threonine [cytosol] + H+ [cytosol] + phosphate [cytosol]
   Genes: 469610.4.peg.2129 or (469610.4.peg.2228 and 469610.4.peg.2229)

8. Alanine-Sodium symporter
   L-alanine [extracellular space] + Sodium [extracellular space] <=> L-alanine [cytosol] + Sodium [cytosol]
   Genes: 469610.4.peg.1221

9. L-asparagine reversible transport via proton symport
   L-asparagine [extracellular space] + H+ [extracellular space] <=> L-asparagine [cytosol] + H+ [cytosol]
   Genes: 469610.4.peg.1134 or 469610.4.peg.912

10. L-aspartate transport via ABC system, EC 3.6.3.21
   L-aspartate(1-) [extracellular space] + ATP [cytosol] + H2O [cytosol] => ADP [cytosol] + L-aspartate(1-) [cytosol] + H+ [cytosol] + phosphate [cytosol]
   Genes: 469610.4.peg.136 and 469610.4.peg.230

11. L-aspartate transport in via proton symport
   L-aspartate(1-) [extracellular space] + H+ [extracellular space] => L-aspartate(1-) [cytosol] + H+ [cytosol]
   Genes: 469610.4.peg.1134 or 469610.4.peg.912

12. L-asparate transport via proton symport (3 H)
   L-aspartate(1-) [extracellular space] + 3 H+ [extracellular space] => L-aspartate(1-) [cytosol] + 3 H+ [cytosol]
   Genes: 469610.4.peg.1167

13. Biotin transport via ABC system
   ATP [cytosol] + Biotin [extracellular space] + H2O [cytosol] => ADP [cytosol] + Biotin [cytosol] + H+ [cytosol] + phosphate [cytosol]
   Genes: 469610.4.peg.899

14. butanesulfonate transport via ABC system
   ATP [cytosol] + butanesulfonate [extracellular space] + H2O [cytosol] => ADP [cytosol] + butanesulfonate [cytosol] + H+ [cytosol] + phosphate [cytosol]
   Genes: 469610.4.peg.255 and 469610.4.peg.256 and 469610.4.peg.257 and 469610.4.peg.367

15. calcium transport via ABC system, EC 3.6.3, 3.6.3.8
   ATP [cytosol] + calcium(2+) [extracellular space] + H2O [cytosol] => ADP [cytosol] + calcium(2+) [cytosol] + H+ [cytosol] + phosphate [cytosol]

16. cadmium transport out via ABC system, EC 3.6.3.3, 3.6.3.46
   ATP [cytosol] + Cadmium [cytosol] + H2O [cytosol] => ADP [cytosol] + Cadmium [extracellular space] + H+ [cytosol] + phosphate [cytosol]
   Genes: 469610.4.peg.1932 or 469610.4.peg.2340 or 469610.4.peg.681

17. cadmium transport out via antiport, reversible
   Cadmium [cytosol] + H+ [extracellular space] + potassium [extracellular space] <=> Cadmium [extracellular space] + H+ [cytosol] + potassium [cytosol]
   Genes: 469610.4.peg.1726

18. potassium transport via uniport reversible (facilitated diffusion)
   potassium [extracellular space] <=> potassium [cytosol]
   Genes: 469610.4.peg.1667 or 469610.4.peg.2134

19. potassium proton antiporter irreversible
   H+ [extracellular space] + potassium [cytosol] => H+ [cytosol] + potassium [extracellular space]
   Genes: 469610.4.peg.217 and 469610.4.peg.218

20. Zinc transport out via antiport
   H+ [extracellular space] + potassium [extracellular space] + Zinc [cytosol] <=> H+ [cytosol] + potassium [cytosol] + Zinc [extracellular space]
   Genes: 469610.4.peg.1726

21. L-cysteinylglycine transport via ABC system
   ATP [cytosol] + L-cysteinylglycine [extracellular space] + H2O [cytosol] => ADP [cytosol] + L-cysteinylglycine [cytosol] + H+ [cytosol] + phosphate [cytosol]
   Genes: 469610.4.peg.2129 or (469610.4.peg.2228 and 469610.4.peg.2229)

22. choline transport via proton symport, reversible
   Choline [extracellular space] + H+ [extracellular space] <=> Choline [cytosol] + H+ [cytosol]
   Genes: 469610.4.peg.2031

23. CO2 Transporter via Diffusion
   CO2 [extracellular space] <=> CO2 [cytosol]

24. L-cysteine reversible transport via proton symport
   L-cysteine [extracellular space] + H+ [extracellular space] <=> L-cysteine [cytosol] + H+ [cytosol]

25. Cobalt transport via ABC system
   ATP [cytosol] + Co2+ [extracellular space] + H2O [cytosol] => ADP [cytosol] + Co2+ [cytosol] + H+ [cytosol] + phosphate [cytosol]

26. ethanesulfonate transport via ABC system
   ATP [cytosol] + ethanesulfonate [extracellular space] + H2O [cytosol] => ADP [cytosol] + ethanesulfonate [cytosol] + H+ [cytosol] + phosphate [cytosol]
   Genes: 469610.4.peg.255 and 469610.4.peg.256 and 469610.4.peg.257 and 469610.4.peg.367

27. iron (II) transport via ABC system
   ATP [cytosol] + Fe2+ [extracellular space] + H2O [cytosol] => ADP [cytosol] + Fe2+ [cytosol] + H+ [cytosol] + phosphate [cytosol]
   Genes: 469610.4.peg.1337

28. iron (III) transport via ABC system, EC 3.6.3.30
   ATP [cytosol] + Fe3+ [extracellular space] + H2O [cytosol] => ADP [cytosol] + Fe3+ [cytosol] + H+ [cytosol] + phosphate [cytosol]

29. iron (III) dicitrate transport via ABC system
   ATP [cytosol] + 2 Citrate [extracellular space] + Fe3+ [extracellular space] + H2O [cytosol] => ADP [cytosol] + 2 Citrate [cytosol] + Fe3+ [cytosol] + H+ [cytosol] + phosphate [cytosol]
   Genes: 469610.4.peg.309

30. formate transport in via proton symport
   Formate [extracellular space] + H+ [extracellular space] <=> Formate [cytosol] + H+ [cytosol]
   Genes: 469610.4.peg.1819

31. fumarate reversible transport via symport
   Fumarate [extracellular space] + H+ [extracellular space] <=> Fumarate [cytosol] + H+ [cytosol]
   Genes: 469610.4.peg.1134 or 469610.4.peg.1309 or 469610.4.peg.912

32. L-glutamine transport via ABC system, EC 3.6.3.21
   ATP [cytosol] + L-glutamine [extracellular space] + H2O [cytosol] => ADP [cytosol] + L-glutamine [cytosol] + H+ [cytosol] + phosphate [cytosol]
   Genes: 469610.4.peg.1240

33. L-glutamate transport via ABC system, EC 3.6.3.21
   ATP [cytosol] + L-glutamate(1-) [extracellular space] + H2O [cytosol] => ADP [cytosol] + L-glutamate(1-) [cytosol] + H+ [cytosol] + phosphate [cytosol]
   Genes: 469610.4.peg.136 and 469610.4.peg.230

34. L-glutamate transport via proton symport, reversible
   L-glutamate(1-) [extracellular space] + H+ [extracellular space] <=> L-glutamate(1-) [cytosol] + H+ [cytosol]
   Genes: 469610.4.peg.1709 or 469610.4.peg.1910

35. Glycyl-L-asparagine transport via ABC system
   ATP [cytosol] + Glycyl-L-asparagine [extracellular space] + H2O [cytosol] => ADP [cytosol] + Glycyl-L-asparagine [cytosol] + H+ [cytosol] + phosphate [cytosol]
   Genes: 469610.4.peg.2129 or (469610.4.peg.2228 and 469610.4.peg.2229)

36. Glycyl-L-aspartate transport via ABC system
   ATP [cytosol] + Glycyl-L-aspartate [extracellular space] + H2O [cytosol] => ADP [cytosol] + Glycyl-L-aspartate [cytosol] + H+ [cytosol] + phosphate [cytosol]
   Genes: 469610.4.peg.2129 or (469610.4.peg.2228 and 469610.4.peg.2229)

37. Gly-Cys ABC transporter
   ATP [cytosol] + Gly-Cys [extracellular space] + H2O [cytosol] => ADP [cytosol] + Gly-Cys [cytosol] + H+ [cytosol] + phosphate [cytosol]
   Genes: 469610.4.peg.2129 or (469610.4.peg.2228 and 469610.4.peg.2229)

38. Glycyl-L-glutamine transport via ABC system
   ATP [cytosol] + Glycyl-L-glutamine [extracellular space] + H2O [cytosol] => ADP [cytosol] + Glycyl-L-glutamine [cytosol] + H+ [cytosol] + phosphate [cytosol]
   Genes: 469610.4.peg.2129 or (469610.4.peg.2228 and 469610.4.peg.2229)

39. Glycyl-L-glutamate transport via ABC system
   ATP [cytosol] + Glycyl-L-glutamate [extracellular space] + H2O [cytosol] => ADP [cytosol] + Glycyl-L-glutamate [cytosol] + H+ [cytosol] + phosphate [cytosol]
   Genes: 469610.4.peg.2129 or (469610.4.peg.2228 and 469610.4.peg.2229)

40. Transport of Glycylleucine by the Apical Pept1 Amino Acid Transporters
   Glycylleucine [extracellular space] + H+ [extracellular space] => Glycylleucine [cytosol] + H+ [cytosol]
   Genes: 469610.4.peg.2129 or (469610.4.peg.2228 and 469610.4.peg.2229)

41. Glycyl-L-methionine transport via ABC system
   ATP [cytosol] + Glycyl-L-methionine [extracellular space] + H2O [cytosol] => ADP [cytosol] + Glycyl-L-methionine [cytosol] + H+ [cytosol] + phosphate [cytosol]
   Genes: 469610.4.peg.2129 or (469610.4.peg.2228 and 469610.4.peg.2229)

42. Glycyl-L-phenylalanine transport via ABC system
   ATP [cytosol] + Glycylphenylalanine [extracellular space] + H2O [cytosol] => ADP [cytosol] + Glycylphenylalanine [cytosol] + H+ [cytosol] + phosphate [cytosol]
   Genes: 469610.4.peg.2129 or (469610.4.peg.2228 and 469610.4.peg.2229)

43. Glycyl-L-proline transport via ABC system
   ATP [cytosol] + Glycylproline [extracellular space] + H2O [cytosol] => ADP [cytosol] + Glycylproline [cytosol] + H+ [cytosol] + phosphate [cytosol]
   Genes: 469610.4.peg.2129 or (469610.4.peg.2228 and 469610.4.peg.2229)

44. Glycyl-L-tyrosine transport via ABC system
   ATP [cytosol] + Glycyl-L-tyrosine [extracellular space] + H2O [cytosol] => ADP [cytosol] + Glycyl-L-tyrosine [cytosol] + H+ [cytosol] + phosphate [cytosol]
   Genes: 469610.4.peg.2129 or (469610.4.peg.2228 and 469610.4.peg.2229)

45. Glycine Reversible Transport via Proton Symport
   Glycine [extracellular space] + H+ [extracellular space] <=> Glycine [cytosol] + H+ [cytosol]

46. H2O Transport via Diffusion
   H2O [extracellular space] <=> H2O [cytosol]

47. h2s transport (diffusion)
   Hydrogen sulfide [extracellular space] <=> Hydrogen sulfide [cytosol]

48. hydrogen transport
   Hydrogen [cytosol] <=> Hydrogen [extracellular space]

49. Hexadecanoate transport via proton symport
   H+ [extracellular space] + Hexadecanoate (n-C16:0) [extracellular space] => H+ [cytosol] + Hexadecanoate (n-C16:0) [cytosol]
   Genes: 469610.4.peg.1251

50. hexanesulfonate transport via ABC system
   ATP [cytosol] + H2O [cytosol] + hexanesulfonate [extracellular space] => ADP [cytosol] + H+ [cytosol] + hexanesulfonate [cytosol] + phosphate [cytosol]
   Genes: 469610.4.peg.255 and 469610.4.peg.256 and 469610.4.peg.257 and 469610.4.peg.367

51. Mercury (Hg+2) ABC transporter
   ATP [cytosol] + H2O [cytosol] + Hg2+ [cytosol] => ADP [cytosol] + H+ [cytosol] + Hg2+ [extracellular space] + phosphate [cytosol]
   Genes: 469610.4.peg.1932 or 469610.4.peg.2340 or 469610.4.peg.681

52. L-histidine reversible transport via proton symport
   H+ [extracellular space] + L-histidine [extracellular space] <=> H+ [cytosol] + L-histidine [cytosol]

53. Hypoxanthine Transport
   Hypoxanthine [extracellular space] <=> Hypoxanthine [cytosol]
   Genes: 469610.4.peg.2301

54. Indole transport via proton symport, reversible
   H+ [extracellular space] + Indole [extracellular space] <=> H+ [cytosol] + Indole [cytosol]

55. isethionate transport via ABC system
   ATP [cytosol] + H2O [cytosol] + Isethionic acid [extracellular space] => ADP [cytosol] + H+ [cytosol] + Isethionic acid [cytosol] + phosphate [cytosol]
   Genes: 469610.4.peg.255 and 469610.4.peg.256 and 469610.4.peg.257 and 469610.4.peg.367

56. L-cysteate transport via ABC system
   L-cysteate(1-) [extracellular space] + ATP [cytosol] + H2O [cytosol] => L-cysteate(1-) [cytosol] + ADP [cytosol] + H+ [cytosol] + phosphate [cytosol]
   Genes: 469610.4.peg.255 and 469610.4.peg.256 and 469610.4.peg.257 and 469610.4.peg.367

57. L-leucine reversible transport via proton symport
   H+ [extracellular space] + L-leucine [extracellular space] <=> H+ [cytosol] + L-leucine [cytosol]

58. L-lysine reversible transport via proton symport
   H+ [extracellular space] + L-lysinium(1+) [extracellular space] <=> H+ [cytosol] + L-lysinium(1+) [cytosol]

59. L-malate reversible transport via proton symport
   H+ [extracellular space] + (S)-malate(2-) [extracellular space] <=> H+ [cytosol] + (S)-malate(2-) [cytosol]
   Genes: 469610.4.peg.1134 or 469610.4.peg.912

60. L-methionyl-L-alanine transport via ABC system
   ATP [cytosol] + H2O [cytosol] + L-methionyl-L-alanine [extracellular space] => ADP [cytosol] + H+ [cytosol] + L-methionyl-L-alanine [cytosol] + phosphate [cytosol]
   Genes: 469610.4.peg.2129 or (469610.4.peg.2228 and 469610.4.peg.2229)

61. D-methionine transport via ABC system
   ATP [cytosol] + H2O [cytosol] + D-Methionine [extracellular space] => ADP [cytosol] + H+ [cytosol] + D-Methionine [cytosol] + phosphate [cytosol]
   Genes: (469610.4.peg.1076 and 469610.4.peg.1890) or (469610.4.peg.1076 and 469610.4.peg.2322) or (469610.4.peg.1076 and 469610.4.peg.906 and 469610.4.peg.907)

62. L-methionine S-oxide transport via ABC system
   ATP [cytosol] + H2O [cytosol] + L-Methionine Sulfoxide [extracellular space] => ADP [cytosol] + H+ [cytosol] + L-Methionine Sulfoxide [cytosol] + phosphate [cytosol]
   Genes: (469610.4.peg.1076 and 469610.4.peg.1890) or (469610.4.peg.1076 and 469610.4.peg.2322) or (469610.4.peg.1076 and 469610.4.peg.906 and 469610.4.peg.907)

63. L-methionine R-oxide transport via ABC system
   ATP [cytosol] + H2O [cytosol] + L-methionine-R-sulfoxide [extracellular space] => ADP [cytosol] + H+ [cytosol] + L-methionine-R-sulfoxide [cytosol] + phosphate [cytosol]
   Genes: (469610.4.peg.1076 and 469610.4.peg.1890) or (469610.4.peg.1076 and 469610.4.peg.2322) or (469610.4.peg.1076 and 469610.4.peg.906 and 469610.4.peg.907)

64. L-methionine transport via ABC system
   ATP [cytosol] + H2O [cytosol] + L-methionine [extracellular space] => ADP [cytosol] + H+ [cytosol] + L-methionine [cytosol] + phosphate [cytosol]
   Genes: (469610.4.peg.1076 and 469610.4.peg.1890) or (469610.4.peg.1076 and 469610.4.peg.2322) or (469610.4.peg.1076 and 469610.4.peg.906 and 469610.4.peg.907)

65. manganese transport via ABC system, EC 3.6.3.35
   ATP [cytosol] + H2O [cytosol] + Mn2+ [extracellular space] => ADP [cytosol] + H+ [cytosol] + Mn2+ [cytosol] + phosphate [cytosol]

66. MOPS transport via ABC system
   ATP [cytosol] + H2O [cytosol] + 3-(n-Morpholino)Propanesulfonic Acid [extracellular space] => ADP [cytosol] + H+ [cytosol] + 3-(n-Morpholino)Propanesulfonic Acid [cytosol] + phosphate [cytosol]
   Genes: 469610.4.peg.255 and 469610.4.peg.256 and 469610.4.peg.257 and 469610.4.peg.367

67. methanesulfonate transport via ABC system (periplasm)
   ATP [cytosol] + H2O [cytosol] + methanesulfonate [extracellular space] => ADP [cytosol] + H+ [cytosol] + methanesulfonate [cytosol] + phosphate [cytosol]
   Genes: 469610.4.peg.255 and 469610.4.peg.256 and 469610.4.peg.257 and 469610.4.peg.367

68. Nicotinic acid transport by proton symport reversible
   H+ [cytosol] + Nicotinate [cytosol] <=> H+ [extracellular space] + Nicotinate [extracellular space]

69. Sodium Proton Antiporter (H:Na Is 1:1)
   H+ [extracellular space] + Sodium [cytosol] <=> H+ [cytosol] + Sodium [extracellular space]
   Genes: 469610.4.peg.1761 or 469610.4.peg.1761

70. Transport of Ammonium ion
   Ammonium [extracellular space] <=> Ammonium [cytosol]
   Genes: 469610.4.peg.1015

71. NMN transport via NMN glycohydrolase, EC 3.2.2.14
   H2O [cytosol] + NMN [extracellular space] => H+ [cytosol] + Nicotinamide [cytosol] + alpha-D-Ribose 5-phosphate [cytosol]

72. nitrate transport in via proton symport
   H+ [extracellular space] + Nitrate [extracellular space] => H+ [cytosol] + Nitrate [cytosol]
   Genes: 469610.4.peg.2357

73. O2 Transport (Diffusion)
   O2 [extracellular space] <=> O2 [cytosol]

74. Octadecanoate transport via proton symport
   H+ [extracellular space] + octadecanoate (n-C18:0) [extracellular space] => H+ [cytosol] + octadecanoate (n-C18:0) [cytosol]
   Genes: 469610.4.peg.1251

75. Lead (Pb+2) ABC transporter
   ATP [cytosol] + H2O [cytosol] + Lead [cytosol] => ADP [cytosol] + H+ [cytosol] + Lead [extracellular space] + phosphate [cytosol]
   Genes: 469610.4.peg.1932 or 469610.4.peg.2340 or 469610.4.peg.681

76. L-phenylalanine reversible transport via proton symport
   H+ [extracellular space] + L-phenylalanine [extracellular space] <=> H+ [cytosol] + L-phenylalanine [cytosol]

77. phosphate transport via ABC system, EC 3.6.3.27
   ATP [cytosol] + H2O [cytosol] + phosphate [extracellular space] => ADP [cytosol] + H+ [cytosol] + 2 phosphate [cytosol]
   Genes: 469610.4.peg.1936 and 469610.4.peg.1937 and 469610.4.peg.1938 and 469610.4.peg.1939

78. Transport of Orthophosphate
   H+ [extracellular space] + phosphate [extracellular space] <=> H+ [cytosol] + phosphate [cytosol]
   Genes: 469610.4.peg.500

79. Diphosphate export via proton symport
   H+ [cytosol] + Diphosphate [cytosol] => H+ [extracellular space] + Diphosphate [extracellular space]
   Genes: 469610.4.peg.500

80. proline transporter
   Sodium [extracellular space] + L-proline [extracellular space] <=> Sodium [cytosol] + L-proline [cytosol]
   Genes: 469610.4.peg.1876

81. putrescine/ornithine antiporter
   Ornithine [cytosol] + Putrescine [extracellular space] <=> Ornithine [extracellular space] + Putrescine [cytosol]
   Genes: 469610.4.peg.1407

82. putrescine transport in via proton symport
   H+ [extracellular space] + Putrescine [extracellular space] => H+ [cytosol] + Putrescine [cytosol]
   Genes: 469610.4.peg.1407

83. Transport of Pyridoxal
   Pyridoxal [extracellular space] <=> Pyridoxal [cytosol]

84. riboflavin transport in via proton symport reversible
   H+ [extracellular space] + Riboflavin [extracellular space] <=> H+ [cytosol] + Riboflavin [cytosol]

85. L-serine reversible transport via proton symport
   H+ [extracellular space] + L-serine [extracellular space] <=> H+ [cytosol] + L-serine [cytosol]

86. sulfate transport in via proton symport
   H+ [extracellular space] + sulfate [extracellular space] <=> H+ [cytosol] + sulfate [cytosol]
   Genes: 469610.4.peg.72

87. Succintate transport via proton symport (3 H)
   3 H+ [extracellular space] + Succinate [extracellular space] => 3 H+ [cytosol] + Succinate [cytosol]
   Genes: 469610.4.peg.1167

88. succinate transport via proton symport
   H+ [extracellular space] + Succinate [extracellular space] <=> H+ [cytosol] + Succinate [cytosol]
   Genes: 469610.4.peg.1134 or 469610.4.peg.1309 or 469610.4.peg.912

89. sulfoacetate transport via ABC system
   ATP [cytosol] + H2O [cytosol] + sulfoacetate [extracellular space] => ADP [cytosol] + H+ [cytosol] + phosphate [cytosol] + sulfoacetate [cytosol]
   Genes: 469610.4.peg.255 and 469610.4.peg.256 and 469610.4.peg.257 and 469610.4.peg.367

90. taurine transport via ABC system, EC 3.6.3.36
   ATP [cytosol] + H2O [cytosol] + Taurine [extracellular space] => ADP [cytosol] + H+ [cytosol] + phosphate [cytosol] + Taurine [cytosol]
   Genes: 469610.4.peg.255 and 469610.4.peg.256 and 469610.4.peg.257 and 469610.4.peg.367

91. L-threonine reversible transport via proton symport
   H+ [extracellular space] + L-threonine [extracellular space] <=> H+ [cytosol] + L-threonine [cytosol]

92. L-tryptophan reversible transport via proton symport
   H+ [extracellular space] + L-tryptophan [extracellular space] <=> H+ [cytosol] + L-tryptophan [cytosol]

93. Tetradecanoate transport via proton symport
   H+ [extracellular space] + tetradecanoate (n-C14:0) [extracellular space] => H+ [cytosol] + tetradecanoate (n-C14:0) [cytosol]
   Genes: 469610.4.peg.1251

94. L-tyrosine reversible transport via proton symport
   H+ [extracellular space] + L-tyrosine [extracellular space] <=> H+ [cytosol] + L-tyrosine [cytosol]

95. uracil transport in via proton symport reversible
   H+ [extracellular space] + uracil [extracellular space] <=> H+ [cytosol] + uracil [cytosol]
   Genes: 469610.4.peg.147

96. Urea Transport via Facilitate Diffusion
   Urea [extracellular space] <=> Urea [cytosol]

97. Major Facilitator (Mfs) Tcdb:2.A.18.6.3
   L-glutamate(1-) [extracellular space] + Sodium [extracellular space] => L-glutamate(1-) [cytosol] + Sodium [cytosol]
   Genes: 469610.4.peg.1363 or 469610.4.peg.1709 or 469610.4.peg.1910

98. Major Facilitator(MFS) TCDB:2.A.1.14.6
   Chloride [extracellular space] <=> Chloride [cytosol]

99. Copper transport via ABC system, EC 3.6.3.4
   ATP [cytosol] + Cu2+ [extracellular space] + H2O [cytosol] => ADP [cytosol] + Cu2+ [cytosol] + H+ [cytosol] + phosphate [cytosol]
   Genes: 469610.4.peg.1932 or 469610.4.peg.2340 or 469610.4.peg.681

100. Copper export via ATPase, EC 3.6.3, 3.6.3.4
   ATP [cytosol] + Cu2+ [cytosol] + H2O [cytosol] => ADP [cytosol] + Cu2+ [extracellular space] + H+ [cytosol] + phosphate [cytosol]
   Genes: 469610.4.peg.1932 or 469610.4.peg.2340 or 469610.4.peg.681

101. magnesium transport via ABC system, EC 3.6.3.2
   ATP [cytosol] + H2O [cytosol] + magnesium [extracellular space] => ADP [cytosol] + H+ [cytosol] + magnesium [cytosol] + phosphate [cytosol]

102. magnesium transport in/out via permease (no H+)
   magnesium [cytosol] <=> magnesium [extracellular space]
   Genes: 469610.4.peg.1199

103. nitrite transport in via proton symport, irreversible
   H+ [extracellular space] + Nitrite [extracellular space] => H+ [cytosol] + Nitrite [cytosol]
   Genes: 469610.4.peg.2357

104. nitrate transport in via nitrite antiport
   Nitrite [cytosol] + Nitrate [extracellular space] => Nitrite [extracellular space] + Nitrate [cytosol]
   Genes: HMPREF0189_01818